One subsystem of AGORA2 Yersinia pseudotuberculosis B 7195, a genome-scale metabolic model of Yersinia pseudotuberculosis B 7195, version 2.01: 3 reactions and 3 genes.

1. NADH:hydroxylamine oxidoreductase
   H2O + NAD+ + Ammonium <=> 2 H+ + Hydroxylamine + NADH  (cytosol)
   Genes: QZ51_RS01335 or WP_011192048.1

2. nitric oxide dioxygenase, EC 1.14.12.17
   NADH + 2 Nitric oxide + 2 O2 => H+ + NAD+ + 2 Nitrate  (cytosol)
   Genes: 1324587.3.3976_88.peg

3. nitric oxide dioxygenase, EC 1.14.12.17
   NADPH + 2 Nitric oxide + 2 O2 => H+ + NADP+ + 2 Nitrate  (cytosol)
   Genes: 1324587.3.3976_88.peg

Genes: QZ51_RS01335, WP_011192048.1, 1324587.3.3976_88.peg

Subsystem: Nitrogen metabolism